SRR22360819_bin.20 (ParkinsonLab/Chicken_microbiome): D-galacturonate degradation I
Organism: an organism or community that the file does not name
4 reactions and 1 gene.

1. D-glucuronate aldose-ketose-isomerase (rxn01080_c0), EC 5.3.1.12
   Glucuronate <=> D-Fructuronate  (cytosol)
   Genes: k141_91669_3684_2287

2. D-glucuronate aldose-ketose-isomerase (rxn15213_c0), EC 5.3.1.12
   beta-D-Glucuronic acid <=> D-Fructuronate  (cytosol)
   Genes: k141_91669_3684_2287

3. D-Galacturonate aldose-ketose-isomerase (rxn01457_c0), EC 5.3.1.12
   D-Galacturonate <=> D-Tagaturonate  (cytosol)
   Genes: k141_91669_3684_2287

4. D-Galacturonate aldose-ketose-isomerase (rxn15293_c0), EC 5.3.1.12
   galacturonate <=> D-Tagaturonate  (cytosol)
   Genes: k141_91669_3684_2287